585528.11 (emmamglass/bacterialvaginosis_interactions): Riboflavin metabolism
Organism: Gardnerella vaginalis ATCC 14018 = JCM 11026
4 reactions and 3 genes.
The model file names no subsystems; reactions are grouped by the subsystem or pathway that their identifiers have in BiGG, VMH, KEGG or MetaCyc, so a group may be only a fragment of its pathway.
Gene identifiers with a prefix, such as clt:CM240_0372, appear to be sequence matches in KEGG and can belong to other species.

1. 5-amino-6-(5-phosphoribitylamino)uracil phosphatase, EC 3.1.3.-, 3.1.3.104
   5-Amino-6--5-phosphoribitylaminouracil + H2O => 4--1-D-Ribitylamino-5-aminouracil + Phosphate  (cytosol)
   Genes: clt:CM240_0372

2. ATP:riboflavin 5'-phosphotransferase, EC 2.7.1.26
   Riboflavin + ATP <=> ADP + FMN  (cytosol)
   Genes: sbr:SY1_23010 or gvg:HMPREF0421_20346

3. ATP:FMN adenylyltransferase, EC 2.7.7.2
   ATP + FMN => FAD + PPi  (cytosol)
   Genes: sbr:SY1_23010 or gvg:HMPREF0421_20346

4. FAD nucleotidohydrolase, EC 3.6.1.18, 3.6.1.9
   FAD + H2O => FMN + AMP + 2 H+  (cytosol)